Path2Models BMID000000140305: Histidine metabolism
Organism: Prochlorococcus marinus (strain MIT 9312)
11 reactions and 11 genes.
The model assigns no subsystems; reactions are grouped by the KEGG pathway of their KEGG reaction, so a group may be only a fragment of its pathway. Arrows are two-way because the pipeline did not curate directions.

reaction | equation | compartment | EC | gene rule | PMID
1-(5-phospho-D-ribosyl)-ATP:diphosphate phospho-alpha-D-ribosyl-transferase | ATP + 5-phosphoribosyl diphosphate <=> diphosphate(3-) + 1-(5-phospho-D-ribosyl)-ATP | intracellular | 2.4.2.17 | PMT9312_0560 or PMT9312_0900 | -
Phosphoribosyl-ATP pyrophosphohydrolase | H(+) + diphosphate(3-) + 1-(5-phosphoribosyl)-5'-AMP <=> 1-(5-phospho-D-ribosyl)-ATP + H2O | intracellular | 3.6.1.31 | PMT9312_0578 | -
5-Amino-2-oxopentanoate:2-oxoglutarate aminotransferase | 3-(imidazol-4-yl)-2-oxopropyl phosphate(2-) + L-glutamate <=> L-histidinol phosphate(1-) + 2-oxoglutarate | intracellular | 2.6.1.9 | PMT9312_0188 | -
D-erythro-1-(Imidazol-4-yl)glycerol 3-phosphate hydro-lyase | 3-(imidazol-4-yl)-2-oxopropyl phosphate(2-) + H2O <=> D-erythro-1-(imidazol-4-yl)glycerol 3-phosphate(2-) | intracellular | 4.2.1.19 | PMT9312_0283 | -
R04558 | H(+) + D-erythro-1-(imidazol-4-yl)glycerol 3-phosphate(2-) + 5-amino-1-(5-phospho-D-ribosyl)imidazole-4-carboxamide(2-) + L-glutamate <=> 5-[(5-phospho-1-deoxy-D-ribulos-1-ylimino)methylamino]-1-(5-phospho-D-ribosyl)imidazole-4-carboxamide + L-glutamine zwitterion | intracellular | 2.4.2.-, 4.1.3.- | PMT9312_0429 or PMT9312_1071 | -
N-(5'-Phospho-D-ribosylformimino)-5-amino-1- (5''-phospho-D-ribosyl)-4-imidazolecarboxamide ketol-isomerase | 1-(5-phospho-D-ribosyl)-5-[(5-phospho-D-ribosylamino)methylideneamino]imidazole-4-carboxamide(4-) <=> 5-[(5-phospho-1-deoxy-D-ribulos-1-ylimino)methylamino]-1-(5-phospho-D-ribosyl)imidazole-4-carboxamide | intracellular | 5.3.1.16 | PMT9312_0804 | -
1-(5-phospho-D-ribosyl)-AMP 1,6-hydrolase | 1-(5-phospho-D-ribosyl)-5-[(5-phospho-D-ribosylamino)methylideneamino]imidazole-4-carboxamide(4-) <=> 1-(5-phosphoribosyl)-5'-AMP + H2O | intracellular | 3.5.4.19 | PMT9312_0578 | -
N-Formyl-L-aspartate amidohydrolase | H2O + N-formyl-L-aspartate(2-) <=> formate + L-aspartate(1-) | intracellular | 3.5.1.15, 3.5.1.8 | PMT9312_0224 | -
Imidazole acetaldehyde:NAD+ oxidoreductase | 2 H(+) + NADH(2-) + imidazole-4-acetate <=> imidazole-4-acetaldehyde + H2O + NAD(+) | intracellular | 1.2.1.3 | PMT9312_0337 | -
L-histidinal:NAD+ oxidoreductase | H2O + L-histidinal + NAD(+) <=> 2 H(+) + NADH(2-) + L-histidine zwitterion | intracellular | 1.1.1.23 | PMT9312_1581 | -
L-Histidinol:NAD+ oxidoreductase | H(+) + NADH(2-) + L-histidinal <=> L-histidinol(1+) + NAD(+) | intracellular | 1.1.1.23 | PMT9312_1581 | -

Genes: PMT9312_0337, PMT9312_0560, PMT9312_0900, PMT9312_1581, PMT9312_0188, PMT9312_0283, PMT9312_0804, PMT9312_0578, PMT9312_0429, PMT9312_1071, PMT9312_0224